Cardiolipin Biosynthesis CL(18:1(9Z)/20:2(11Z,14Z)/18:2(9Z,12Z)/16:1(9Z)) (SMP0292654)

Organism: Mus musculus
Category: Metabolite Pathway / Metabolic

Description
Cardiolipin (CL) is an important component of the inner mitochondrial membrane where it constitutes about 20% of the total lipid composition. It is essential for the optimal function of numerous enzymes that are involved in mitochondrial energy metabolism (Wikipedia). Cardiolipin biosynthesis occurs mainly in the mitochondria, but there also exists an alternative synthesis route for CDP-diacylglycerol that takes place in the endoplasmic reticulum. This second route may supplement this pathway. All membrane-localized enzymes are coloured dark green in the image. First, dihydroxyacetone phosphate (or glycerone phosphate) from glycolysis is used by the cytosolic enzyme glycerol-3-phosphate dehydrogenase [NAD(+)] to synthesize sn-glycerol 3-phosphate. Second, the mitochondrial outer membrane enzyme glycerol-3-phosphate acyltransferase esterifies an acyl-group to the sn-1 position of sn-glycerol 3-phosphate to form 1-acyl-sn-glycerol 3-phosphate (lysophosphatidic acid or LPA). Third, the enzyme 1-acyl-sn-glycerol-3-phosphate acyltransferase converts LPA into phosphatidic acid (PA or 1,2-diacyl-sn-glycerol 3-phosphate) by esterifying an acyl-group to the sn-2 position of the glycerol backbone. PA is then transferred to the inner mitochondrial membrane to continue cardiolipin synthesis. Fourth, magnesium-dependent phosphatidate cytidylyltransferase catalyzes the conversion of PA into CDP-diacylglycerol. Fifth, CDP-diacylglycerol--glycerol-3-phosphate 3-phosphatidyltransferase synthesizes phosphatidylglycerophosphate (PGP). Sixth, phosphatidylglycerophosphatase and protein-tyrosine phosphatase dephosphorylates PGP to form phosphatidylglycerol (PG). Last, cardiolipin synthase catalyzes the synthesis of cardiolipin by transferring a phosphatidyl group from a second CDP-diacylglycerol to PG. It requires a divalent metal cation cofactor.

Reactions among these elements
1. Dihydroxyacetone phosphate + NADH => Glycerol 3-phosphate + NAD; catalysed by Glycerol-3-phosphate dehydrogenase [NAD(+)], cytoplasmic (Gpd1)
2. Oleoyl-CoA + Glycerol 3-phosphate => Coenzyme A + LysoPA(18:1(9Z)/0:0); catalysed by Glycerol-3-phosphate acyltransferase (Gpam), glycerol-3-phosphate acyltransferase
3. LysoPA(18:1(9Z)/0:0) + Eicosadienoyl-CoA => Coenzyme A + PA(18:1(9Z)/20:2(11Z,14Z)); catalysed by 1-Acyl-sn-glycerol-3-phosphate acyltransferase epsilon

Proteins
Glycerol-3-phosphate dehydrogenase [NAD(+)], cytoplasmic (Gpd1, P13707); Glycerol-3-phosphate dehydrogenase [NAD(+)], cytoplasmic (Gpd1, Q5DTS5); 1-Acyl-sn-glycerol-3-phosphate acyltransferase epsilon (Agpat5, Q9D1E8); 1-acyl-sn-glycerol-3-phosphate acyltransferase epsilon (Agpat5, Q8CGN6); Phosphatidate cytidylyltransferase 2 (Cds2, Q99L43); Phosphatidate cytidylyltransferase 2 (Cds2, Q6NSU1); CDP-diacylglycerol--glycerol-3-phosphate 3-phosphatidyltransferase, mitochondrial (Pgs1, Q8BHF7); CDP-diacylglycerol--glycerol-3-phosphate 3-phosphatidyltransferase, mitochondrial (Pgs1, Q8R4R7); Phosphatidylglycerophosphatase and protein-tyrosine phosphatase 1 (Ptpmt1, Q66GT5); Phosphatidylglycerophosphatase and protein-tyrosine phosphatase 1 (Ptpmt1, Q9D622); Glycerol-3-phosphate acyltransferase; Cardiolipin synthase

Genes in the diagram
Gpam, Crls1

Metabolites
CDP-DG(18:2(9Z,12Z)/16:1(9Z)); Coenzyme A; Cytidine monophosphate; Cytidine triphosphate; Dihydroxyacetone phosphate; Eicosadienoyl-CoA; Glycerol 3-phosphate; Hydrogen Ion; LysoPA(18:1(9Z)/0:0); NAD; NADH; Oleoyl-CoA; PA(18:1(9Z)/20:2(11Z,14Z)); PG(16:0/16:0); Phosphate; Pyrophosphate; Water

References
PMID 3027100, PMID 3755721, PMID 3015943, PMID 1721057, PMID 16682971, PMID 16141072